Glutathione metabolism in Methylophaga nitratireducenticrescens
Subsystem of KBase model GCF_000260985.4, a genome-scale metabolic model of Methylophaga nitratireducenticrescens. It holds 5 reactions and 7 genes.
The model file names no subsystems; reactions are grouped by the subsystem or pathway that their identifiers have in BiGG, VMH, KEGG or MetaCyc, so a group may be only a fragment of its pathway.

1. gamma-L-Glutamyl-L-cysteine:glycine ligase (ADP-forming), EC 6.3.2.3
   ATP + Glycine + gamma-Glutamylcysteine -> ADP + Phosphate + GSH + H+  (cytosol)
   Genes: Q7A_RS02855
   KEGG R00497

2. Glutathione:hydrogen-peroxide oxidoreductase, EC 1.11.1.9
   H2O2 + 2 GSH -> 2 H2O + Oxidized glutathione  (cytosol)
   Genes: Q7A_RS10340
   KEGG R00274

3. glutathione:NADP+ oxidoreductase, EC 1.6.4.2, 1.8.1.7
   NADP + 2 GSH <-> NADPH + H+ + Oxidized glutathione  (cytosol)
   Genes: Q7A_RS01885
   KEGG R00115

4. glutathione gamma-glutamylaminopeptidase, EC 2.3.2.2, 3.4.19.13
   H2O + GSH <-> L-Glutamate + Cys-Gly  (cytosol)
   Genes: Q7A_RS05995
   KEGG R00494

5. L-cysteinylglycine dipeptidase, EC 3.4.11.1, 3.4.11.2, 3.4.11.23
   H2O + Cys-Gly <-> Glycine + L-Cysteine  (cytosol)
   Genes: Q7A_RS05495 or Q7A_RS10840 or Q7A_RS07855
   KEGG R00899

Genes: Q7A_RS02855, Q7A_RS05495, Q7A_RS10840, Q7A_RS07855, Q7A_RS10340, Q7A_RS05995, Q7A_RS01885